Lactobacillus sharpeae JCM 1186 = DSM 20505 (Tjmoutinho/Lactobacillus): Glycerophospholipid metabolism
Organism: Lacticaseibacillus sharpeae JCM 1186 = DSM 20505
9 reactions and 7 genes.
The model file names no subsystems; reactions are grouped by the subsystem or pathway that their identifiers have in BiGG, VMH, KEGG or MetaCyc, so a group may be only a fragment of its pathway.

1. sn-Glycero-3-phosphocholine glycerophosphohydrolase, EC 3.1.4.2, 3.1.4.46
   H2O + Glycerophosphocholine => H+ + Glycerol-3-phosphate + Choline  (cytosol)
   Genes: 1291052_._5_._peg_._1548

2. sn-Glycerol-3-phosphate:NADP+ 2-oxidoreductase, EC 1.1.1.94
   NADP + Glycerol-3-phosphate <=> NADPH + H+ + Glycerone-phosphate  (cytosol)
   Genes: 1291052_._5_._peg_._1994 or 1291052_._5_._peg_._1994

3. sn-Glycerol-3-phosphate:NAD+ 2-oxidoreductase, EC 1.1.1.8, 1.1.1.94
   NAD + Glycerol-3-phosphate <=> NADH + H+ + Glycerone-phosphate  (cytosol)
   Genes: 1291052_._5_._peg_._1994 or 1291052_._5_._peg_._1994

4. Acyl-CoA:glycerone-phosphate O-acyltransferase, EC 2.3.1.42
   Glycerone-phosphate + Acyl-CoA <=> CoA + Acylglycerone phosphate  (cytosol)
   Genes: 1291052_._5_._peg_._1484

5. sn-Glycero-3-phosphoethanolamine glycerophosphohydrolase, EC 3.1.4.2, 3.1.4.46
   H2O + Glycerophosphoethanolamine <=> H+ + Glycerol-3-phosphate + Aminoethanol  (cytosol)
   Genes: 1291052_._5_._peg_._1548

6. CTP:sn-glycerol-3-phosphate cytidylyltransferase, EC 2.7.7.39
   CTP + Glycerol-3-phosphate <=> PPi + CDPglycerol  (cytosol)
   Genes: 1291052_._5_._peg_._1696

7. ethanolamine ammonia-lyase (acetaldehyde-forming), EC 4.3.1.7
   Aminoethanol <=> NH3 + Acetaldehyde  (cytosol)
   Genes: 1291052_._5_._peg_._595

8. ATP:choline phosphotransferase, EC 2.7.1.32
   ATP + Choline <=> ADP + H+ + Phosphocholine  (cytosol)
   Genes: 1291052_._5_._peg_._851

9. CTP:ethanolamine-phosphate cytidylyltransferase, EC 2.7.7.14
   CTP + Phosphoethanolamine <=> PPi + CDPethanolamine  (cytosol)
   Genes: 1291052_._5_._peg_._91

Genes: 1291052_._5_._peg_._595, 1291052_._5_._peg_._1994, 1291052_._5_._peg_._1548, 1291052_._5_._peg_._91, 1291052_._5_._peg_._851, 1291052_._5_._peg_._1484, 1291052_._5_._peg_._1696